Cardiolipin Biosynthesis CL(22:5(7Z,10Z,13Z,16Z,19Z)/16:0/22:5(7Z,10Z,13Z,16Z,19Z)/18:1(9Z)) (SMP0030044, PW030922)

Organism: Homo sapiens
Category: Metabolic

Description
Cardiolipin (CL) is an important component of the inner mitochondrial membrane where it constitutes about 20% of the total lipid composition. It is essential for the optimal function of numerous enzymes that are involved in mitochondrial energy metabolism. (Wikipedia) Cardiolipin biosynthesis occurs mainly in the mitochondria, but there also exists an alternative synthesis route for CDP-diacylglycerol that takes place in the endoplasmic reticulum. This second route may supplement this pathway. All membrane-localized enzymes are coloured dark green in the image. First, dihydroxyacetone phosphate (or glycerone phosphate) from glycolysis is used by the cytosolic enzyme glycerol-3-phosphate dehydrogenase [NAD(+)] to synthesize sn-glycerol 3-phosphate. Second, the mitochondrial outer membrane enzyme glycerol-3-phosphate acyltransferase esterifies an acyl-group to the sn-1 position of sn-glycerol 3-phosphate to form 1-acyl-sn-glycerol 3-phosphate (lysophosphatidic acid or LPA). Third, the enzyme 1-acyl-sn-glycerol-3-phosphate acyltransferase converts LPA into phosphatidic acid (PA or 1,2-diacyl-sn-glycerol 3-phosphate) by esterifying an acyl-group to the sn-2 position of the glycerol backbone. PA is then transferred to the inner mitochondrial membrane to continue cardiolipin synthesis. Fourth, magnesium-dependent phosphatidate cytidylyltransferase catalyzes the conversion of PA into CDP-diacylglycerol. Fifth, CDP-diacylglycerol--glycerol-3-phosphate 3-phosphatidyltransferase synthesizes phosphatidylglycerophosphate (PGP). Sixth, phosphatidylglycerophosphatase and protein-tyrosine phosphatase dephosphorylates PGP to form phosphatidylglycerol (PG). Last, cardiolipin synthase catalyzes the synthesis of cardiolipin by transferring a phosphatidyl group from a second CDP-diacylglycerol to PG. It requires a divalent metal cation cofactor.

Proteins
Phosphatidate cytidylyltransferase 2 (CDS2, O95674); Cardiolipin synthase (CRLS1, Q9UJA2); CDP-diacylglycerol--glycerol-3-phosphate 3-phosphatidyltransferase, mitochondrial (PGS1, Q32NB8); Glycerol-3-phosphate acyltransferase 1, mitochondrial (GPAM, Q9HCL2); Glycerol-3-phosphate dehydrogenase [NAD(+)], cytoplasmic (GPD1, P21695); Phosphatidylglycerophosphatase and protein-tyrosine phosphatase 1 (PTPMT1, Q8WUK0); 1-acyl-sn-glycerol-3-phosphate acyltransferase epsilon (AGPAT5, Q9NUQ2)

Metabolites
CDP-DG(22:5(7Z,10Z,13Z,16Z,19Z)/16:0); CDP-DG(22:5(7Z,10Z,13Z,16Z,19Z)/18:1(9Z)); CL(22:5(7Z,10Z,13Z,16Z,19Z)/16:0/22:5(7Z,10Z,13Z,16Z,19Z)/18:1(9Z)); Clupanodonoyl-CoA; Coenzyme A; Cytidine monophosphate; Cytidine triphosphate; Dihydroxyacetone phosphate; Glycerol 3-phosphate; Hydrogen Ion; LPA(22:5(7Z,10Z,13Z,16Z,19Z)/0:0); NAD; NADH; PA(22:5(7Z,10Z,13Z,16Z,19Z)/16:0); PG(22:5(7Z,10Z,13Z,16Z,19Z)/16:0); PGP(22:5(7Z,10Z,13Z,16Z,19Z)/16:0); Palmityl-CoA; Phosphate; Pyrophosphate; Water

Steps
1. NADH + Dihydroxyacetone phosphate + Hydrogen Ion => NAD + Glycerol 3-phosphate; enzyme: Glycerol-3-phosphate dehydrogenase [NAD(+)], cytoplasmic (GPD1)
2. Clupanodonoyl-CoA + Glycerol 3-phosphate => Coenzyme A + LPA(22:5(7Z,10Z,13Z,16Z,19Z)/0:0); enzyme: Glycerol-3-phosphate acyltransferase 1, mitochondrial (GPAM)
3. Palmityl-CoA + LPA(22:5(7Z,10Z,13Z,16Z,19Z)/0:0) => Coenzyme A + PA(22:5(7Z,10Z,13Z,16Z,19Z)/16:0); enzyme: 1-acyl-sn-glycerol-3-phosphate acyltransferase epsilon (AGPAT5)
4. Cytidine triphosphate + PA(22:5(7Z,10Z,13Z,16Z,19Z)/16:0) => Pyrophosphate + CDP-DG(22:5(7Z,10Z,13Z,16Z,19Z)/16:0); enzyme: Phosphatidate cytidylyltransferase 2 (CDS2); EC 2.7.7.41
5. Glycerol 3-phosphate + CDP-DG(22:5(7Z,10Z,13Z,16Z,19Z)/16:0) => Cytidine monophosphate + PGP(22:5(7Z,10Z,13Z,16Z,19Z)/16:0); enzyme: CDP-diacylglycerol--glycerol-3-phosphate 3-phosphatidyltransferase, mitochondrial (PGS1); EC 2.7.8.5
6. PGP(22:5(7Z,10Z,13Z,16Z,19Z)/16:0) + Water => PG(22:5(7Z,10Z,13Z,16Z,19Z)/16:0) + Phosphate; enzyme: Phosphatidylglycerophosphatase and protein-tyrosine phosphatase 1 (PTPMT1)
7. PG(22:5(7Z,10Z,13Z,16Z,19Z)/16:0) + CDP-DG(22:5(7Z,10Z,13Z,16Z,19Z)/18:1(9Z)) => Cytidine monophosphate + CL(22:5(7Z,10Z,13Z,16Z,19Z)/16:0/22:5(7Z,10Z,13Z,16Z,19Z)/18:1(9Z)); enzyme: Cardiolipin synthase (CRLS1)

Linked pathways
Glycolysis via Dihydroxyacetone phosphate

References
PMID 16678169, PMID 21173190, PMID 22409430, PMID 18238778, PMID 16460752, PMID 24549054, PMID 7772607, PMID 14702039, PMID 17974005